EMBL GEMs Lactobacillus animalis KCTC 3501 DSM 20602: Starch and sucrose metabolism
Organism: Lactobacillus animalis KCTC 3501 DSM 20602
4 reactions and 3 genes.
The model file names no subsystems; reactions are grouped by the subsystem or pathway that their identifiers have in BiGG, VMH, KEGG or MetaCyc, so a group may be only a fragment of its pathway.

- H2O + Alpha,alpha'-Trehalose 6-phosphate → D-Fructose + D-Glucose 6-phosphate in the cytosol. Beta-fructofuranosidase, encoded by WP_010689973.1.
- H2O + Maltose 6'-phosphate → D-Glucose 6-phosphate + D-Glucose in the cytosol. Maltose 6  phosphate glucosidase (EC 3.2.1.122), encoded by WP_010689973.1.
- H2O + Maltose → 2 D-Glucose in the cytosol. Alpha glucosidase (EC 3.2.1.20), encoded by WP_010688412.1.
- Maltose + Phosphate → D-Glucose + Beta D Glucose 1 phosphate in the cytosol. Maltose phosphorylase (EC 2.4.1.8), encoded by WP_010689932.1.

Genes: WP_010689973.1, WP_010688412.1, WP_010689932.1